One subsystem of Path2Models BMID000000141921, a genome-scale metabolic model of Butyrivibrio proteoclasticus (strain ATCC 51982 / DSM 14932 / B316): 15 reactions and 25 genes.
The model assigns no subsystems; reactions are grouped by the KEGG pathway of their KEGG reaction, so a group may be only a fragment of its pathway. Arrows are two-way because the pipeline did not curate directions.

1. pyruvate:pyruvate acetaldehydetransferase (decarboxylating), EC 2.2.1.6, 4.1.3.18
   H(+) + 2 pyruvate ⇌ CO(2) + 2-acetyllactate  (intracellular)
   Genes: bpr_I1167 or bpr_I1168 or bpr_I1339 or bpr_I1658 or bpr_I2509 or MetaCyc_GHKV_1190_MONOMER or MetaCyc_GHKV_1191_MONOMER or MetaCyc_GHKV_1364_MONOMER or MetaCyc_GHKV_1685_MONOMER

2. 2,3-Dihydroxy-3-methylbutanoate:NADP+ oxidoreductase (isomerizing), EC 1.1.1.86
   H(+) + 2-acetyllactate + NADPH ⇌ NADP(+) + 2,3-dihydroxy-3-methylbutanoate  (intracellular)
   Genes: bpr_I1657 or MetaCyc_GHKV_1684_MONOMER

3. 2,3-Dihydroxy-3-methylbutanoate hydro-lyase, EC 4.2.1.9
   2,3-dihydroxy-3-methylbutanoate ⇌ H2O + 3-methyl-2-oxobutanoate  (intracellular)
   Genes: bpr_I1338 or MetaCyc_GHKV_1363_MONOMER

4. L-Valine:2-oxoglutarate aminotransferase, EC 2.6.1.42, 2.6.1.6
   3-methyl-2-oxobutanoate + L-glutamate ⇌ L-valine zwitterion + 2-oxoglutarate  (intracellular)
   Genes: bpr_I1650 or MetaCyc_GHKV_1677_MONOMER

5. N-[(R)-4'-Phosphopantothenoyl]-L-cysteine carboxy-lyase, EC 4.1.1.36
   H(+) + N-[(R)-4-phosphonatopantothenoyl]-L-cysteinate ⇌ CO(2) + D-pantetheine 4'-phosphate  (intracellular)
   Genes: bpr_I2062 or MetaCyc_GHKV_2087_MONOMER

6. ATP:pantothenate 4'-phosphotransferase, EC 2.7.1.33, 2.7.1.34
   H(+) + D-pantetheine 4'-phosphate + ADP ⇌ pantetheine + ATP  (intracellular)
   Genes: bpr_I2761

7. ATP:pantetheine-4'-phosphate adenylyltransferase, EC 2.7.7.3
   H(+) + ATP + D-pantetheine 4'-phosphate ⇌ diphosphate(3-) + 3'-dephospho-CoA(2-)  (intracellular)
   Genes: bpr_I1458 or MetaCyc_GHKV_1483_MONOMER

8. ATP:dephospho-CoA 3'-phosphotransferase, EC 2.7.1.24
   H(+) + CoA + ADP ⇌ ATP + 3'-dephospho-CoA(2-)  (intracellular)
   Genes: bpr_I1612 or MetaCyc_GHKV_1638_MONOMER

9. Dephospho-CoA nucleotidohydrolase, EC 3.6.1.9
   H2O + 3'-dephospho-CoA(2-) ⇌ 2 H(+) + AMP + D-pantetheine 4'-phosphate  (intracellular)
   Genes: bpr_I1458

10. [Acyl-carrier-protein] 4'-pantetheine-phosphohydrolase, EC 3.1.4.14
   H2O + holo-[acyl-carrier protein] ⇌ apo-[acyl-carrier protein] + D-pantetheine 4'-phosphate  (intracellular)
   Genes: MetaCyc_GHKV_3475_MONOMER

11. CoA:apo-[acyl-carrier-protein] pantetheinephosphotransferase, EC 2.7.8.-, 2.7.8.7
   CoA + apo-[acyl-carrier protein] ⇌ adenosine 3',5'-bisphosphate + holo-[acyl-carrier protein]  (intracellular)
   Genes: bpr_I1051 or MetaCyc_GHKV_1076_MONOMER

12. (R)-4'-Phosphopantothenate:L-cysteine ligase, EC 6.3.2.5
   H(+) + diphosphate(3-) + AMP + N-[(R)-4-phosphonatopantothenoyl]-L-cysteinate ⇌ ATP + (R)-4'-phosphopantothenate + L-cysteine zwitterion  (intracellular)
   Genes: bpr_I2062

13. (R)-4'-Phosphopantothenate:L-cysteine ligase, EC 6.3.2.5
   (R)-4'-phosphopantothenate + L-cysteine zwitterion + CTP(3-) ⇌ H(+) + diphosphate(3-) + CMP + N-[(R)-4-phosphonatopantothenoyl]-L-cysteinate  (intracellular)
   Genes: bpr_I2062 or MetaCyc_GHKV_2087_MONOMER

14. ATP:pantothenate 4'-phosphotransferase, EC 2.7.1.33
   H(+) + N-[(R)-4-phosphonatopantothenoyl]-L-cysteinate + ADP ⇌ ATP + N-[(R)-pantothenoyl]-L-cysteinate  (intracellular)
   Genes: bpr_I2761

15. ATP:pantothenate 4'-phosphotransferase, EC 2.7.1.33
   H(+) + (R)-4'-phosphopantothenate + ADP ⇌ ATP + (R)-pantothenate  (intracellular)
   Genes: bpr_I2761

Genes: bpr_I1650, MetaCyc_GHKV_1677_MONOMER, bpr_I1338, MetaCyc_GHKV_1363_MONOMER, bpr_I1167, bpr_I1168, bpr_I1339, bpr_I1658, bpr_I2509, MetaCyc_GHKV_1190_MONOMER, MetaCyc_GHKV_1191_MONOMER, MetaCyc_GHKV_1364_MONOMER, MetaCyc_GHKV_1685_MONOMER, bpr_I1612, MetaCyc_GHKV_1638_MONOMER, bpr_I2761, bpr_I2062, MetaCyc_GHKV_2087_MONOMER, bpr_I1657, MetaCyc_GHKV_1684_MONOMER, bpr_I1458, MetaCyc_GHKV_1483_MONOMER, bpr_I1051, MetaCyc_GHKV_1076_MONOMER, MetaCyc_GHKV_3475_MONOMER

Subsystem: Pantothenate and CoA biosynthesis